One subsystem of ec3HP (hongzhonglu/Unified_Yeast_GEMs_Database), a genome-scale metabolic model of Saccharomyces cerevisiae S288C: 60 reactions and 13 genes.
The model file names no subsystems; reactions are grouped by the subsystem or pathway that their identifiers have in BiGG, VMH, KEGG or MetaCyc, so a group may be only a fragment of its pathway.

1. acetyl-Coa carboxylase (No1)
   acetyl-CoA [mitochondrion] + ATP [mitochondrion] + bicarbonate [mitochondrion] + 2.35405e-05 prot_P32874 [cytoplasm] → ADP [mitochondrion] + H+ [mitochondrion] + malonyl-CoA [mitochondrion] + phosphate [mitochondrion]
   Genes: HFA1 [YMR207C]

2. malonyl-CoA-ACP transacylase (No1)
   malonyl-CoA [mitochondrion] + ACP1 [mitochondrion] + 2.77778e-06 prot_P32463 [cytoplasm] + 2.77778e-06 prot_Q12283 [cytoplasm] → carboxyacetyl-ACP [mitochondrion] + CoA [mitochondrion]
   Genes: ACP1 [YKL192C] and MCT1 [YOR221C]

3. B-ketoacyl-ACP synthase (acetoacetyl-ACP) (No1)
   acetyl-ACP [mitochondrion] + carboxyacetyl-ACP [mitochondrion] + H+ [mitochondrion] + 5.04134e-07 prot_P32463 [cytoplasm] + 5.04134e-07 prot_P39525 [cytoplasm] → CO2 [mitochondrion] + ACP1 [mitochondrion] + acetoacetyl-ACP [mitochondrion]
   Genes: CEM1 [YER061C] and ACP1 [YKL192C]

4. 3-oxoacyl-ACP reductase (3-hydroxybutanoyl-ACP) (No1)
   H+ [mitochondrion] + NADPH [mitochondrion] + acetoacetyl-ACP [mitochondrion] + 2.36407e-06 prot_P35731 [cytoplasm] → NADP(+) [mitochondrion] + 3-hydroxybutanoyl-ACP [mitochondrion]
   Genes: OAR1 [YKL055C]

5. B-ketoacyl-ACP synthase (3-oxo-hexanoyl-ACP) (No1)
   carboxyacetyl-ACP [mitochondrion] + H+ [mitochondrion] + butanoyl-ACP [mitochondrion] + 5.04134e-07 prot_P32463 [cytoplasm] + 5.04134e-07 prot_P39525 [cytoplasm] → CO2 [mitochondrion] + ACP1 [mitochondrion] + 3-oxo-hexanoyl-ACP [mitochondrion]
   Genes: CEM1 [YER061C] and ACP1 [YKL192C]

6. 3-oxoacyl-ACP reductase (3-hydroxyhexanoyl-ACP) (No1)
   H+ [mitochondrion] + NADPH [mitochondrion] + 3-oxo-hexanoyl-ACP [mitochondrion] + 2.36407e-06 prot_P35731 [cytoplasm] → NADP(+) [mitochondrion] + 3-hydroxyhexanoyl-ACP [mitochondrion]
   Genes: OAR1 [YKL055C]

7. B-ketoacyl-ACP synthase (3-oxo-octanoyl-ACP) (No1)
   carboxyacetyl-ACP [mitochondrion] + H+ [mitochondrion] + hexanoyl-ACP [mitochondrion] + 5.04134e-07 prot_P32463 [cytoplasm] + 5.04134e-07 prot_P39525 [cytoplasm] → CO2 [mitochondrion] + ACP1 [mitochondrion] + 3-oxo-octanoyl-ACP [mitochondrion]
   Genes: CEM1 [YER061C] and ACP1 [YKL192C]

8. 3-oxoacyl-ACP reductase (3-hydroxyoctanoyl-ACP) (No1)
   H+ [mitochondrion] + NADPH [mitochondrion] + 3-oxo-octanoyl-ACP [mitochondrion] + 2.36407e-06 prot_P35731 [cytoplasm] → NADP(+) [mitochondrion] + 3-hydroxyoctanoyl-ACP [mitochondrion]
   Genes: OAR1 [YKL055C]

9. malonyl-CoA-ACP transacylase (reversible) (No1)
   carboxyacetyl-ACP [mitochondrion] + CoA [mitochondrion] + 0.000231481 prot_P32463 [cytoplasm] + 0.000231481 prot_Q12283 [cytoplasm] → malonyl-CoA [mitochondrion] + ACP1 [mitochondrion]
   Genes: ACP1 [YKL192C] and MCT1 [YOR221C]

10. acetyl-CoA carboxylase, reaction (No1)
   acetyl-CoA + ATP + bicarbonate + 6.17284e-10 prot_P48445 + 8.5022e-06 prot_Q00955 → ADP + H+ + malonyl-CoA + phosphate  (cytoplasm)
   Genes: BPL1 [YDL141W] and ACC1 [YNR016C]

11. fatty-acyl-CoA synthase (n-C16:0CoA) (No1)
   acetyl-CoA + 21 H+ + 7 malonyl-CoA + 14 NADPH + 0.00017854 prot_P07149 + 0.00017854 prot_P19097 → 7 CO2 + 7 CoA + 7 H2O + 14 NADP(+) + palmitoyl-CoA  (cytoplasm)
   Genes: FAS1 [YKL182W] and FAS2 [YPL231W]

12. fatty-acyl-CoA synthase (n-C18:0CoA) (No1)
   acetyl-CoA + 24 H+ + 8 malonyl-CoA + 16 NADPH + 0.000204045 prot_P07149 + 0.000204045 prot_P19097 → 8 CO2 + 8 CoA + 8 H2O + 16 NADP(+) + stearoyl-CoA  (cytoplasm)
   Genes: FAS1 [YKL182W] and FAS2 [YPL231W]

13. fatty-acid--CoA ligase (tetradecanoate), ER membrane (arm)
   CoA + ATP + myristate → pmet_r_2195  (endoplasmic reticulum membrane)
   Genes: FAA4 [YMR246W] or FAA1 [YOR317W]

14. fatty-acid--CoA ligase (hexadecanoate), ER membrane (arm)
   CoA + ATP + palmitate → pmet_r_2196  (endoplasmic reticulum membrane)
   Genes: FAA4 [YMR246W] or FAA1 [YOR317W]

15. fatty-acid--CoA ligase (hexadecenoate), ER membrane (arm)
   CoA + ATP + palmitoleate → pmet_r_2197  (endoplasmic reticulum membrane)
   Genes: FAA4 [YMR246W] or FAA1 [YOR317W]

16. fatty-acid--CoA ligase (octadecanoate), ER membrane (arm)
   CoA + ATP + stearate → pmet_r_2198  (endoplasmic reticulum membrane)
   Genes: FAA4 [YMR246W] or FAA1 [YOR317W]

17. fatty-acid--CoA ligase (octadecenoate), ER membrane (arm)
   CoA + ATP + oleate → pmet_r_2199  (endoplasmic reticulum membrane)
   Genes: FAA4 [YMR246W] or FAA1 [YOR317W]

18. fatty-acid--CoA ligase (tetradecanoate), lipid particle (arm)
   CoA + ATP + myristate → pmet_r_2201  (lipid particle)
   Genes: FAA4 [YMR246W] or FAA1 [YOR317W]

19. fatty-acid--CoA ligase (hexadecanoate), lipid particle (arm)
   CoA + ATP + palmitate → pmet_r_2202  (lipid particle)
   Genes: FAA4 [YMR246W] or FAA1 [YOR317W]

20. fatty-acid--CoA ligase (hexadecenoate), lipid particle (arm)
   CoA + ATP + palmitoleate → pmet_r_2203  (lipid particle)
   Genes: FAA4 [YMR246W] or FAA1 [YOR317W]

21. fatty-acid--CoA ligase (octadecanoate), lipid particle (arm)
   CoA + ATP + stearate → pmet_r_2204  (lipid particle)
   Genes: FAA4 [YMR246W] or FAA1 [YOR317W]

22. fatty-acid--CoA ligase (octadecenoate), lipid particle (arm)
   CoA + ATP + oleate → pmet_r_2205  (lipid particle)
   Genes: FAA4 [YMR246W] or FAA1 [YOR317W]

23. fatty-acid--CoA ligase (tetradecanoate), ER membrane (reversible) (arm)
   myristoyl-CoA + AMP + diphosphate → pmet_r_2195_REV  (endoplasmic reticulum membrane)
   Genes: FAA4 [YMR246W] or FAA1 [YOR317W]

24. fatty-acid--CoA ligase (hexadecanoate), ER membrane (reversible) (arm)
   palmitoyl-CoA + AMP + diphosphate → pmet_r_2196_REV  (endoplasmic reticulum membrane)
   Genes: FAA4 [YMR246W] or FAA1 [YOR317W]

25. fatty-acid--CoA ligase (hexadecenoate), ER membrane (reversible) (arm)
   palmitoleoyl-CoA(4-) + AMP + diphosphate → pmet_r_2197_REV  (endoplasmic reticulum membrane)
   Genes: FAA4 [YMR246W] or FAA1 [YOR317W]

26. fatty-acid--CoA ligase (octadecanoate), ER membrane (reversible) (arm)
   stearoyl-CoA + AMP + diphosphate → pmet_r_2198_REV  (endoplasmic reticulum membrane)
   Genes: FAA4 [YMR246W] or FAA1 [YOR317W]

27. fatty-acid--CoA ligase (octadecenoate), ER membrane (reversible) (arm)
   oleoyl-CoA + AMP + diphosphate → pmet_r_2199_REV  (endoplasmic reticulum membrane)
   Genes: FAA4 [YMR246W] or FAA1 [YOR317W]

28. fatty-acid--CoA ligase (tetradecanoate), lipid particle (reversible) (arm)
   diphosphate + AMP + myristoyl-CoA → pmet_r_2201_REV  (lipid particle)
   Genes: FAA4 [YMR246W] or FAA1 [YOR317W]

29. fatty-acid--CoA ligase (hexadecanoate), lipid particle (reversible) (arm)
   diphosphate + AMP + palmitoyl-CoA → pmet_r_2202_REV  (lipid particle)
   Genes: FAA4 [YMR246W] or FAA1 [YOR317W]

30. fatty-acid--CoA ligase (hexadecenoate), lipid particle (reversible) (arm)
   diphosphate + AMP + palmitoleoyl-CoA(4-) → pmet_r_2203_REV  (lipid particle)
   Genes: FAA4 [YMR246W] or FAA1 [YOR317W]

31. fatty-acid--CoA ligase (octadecanoate), lipid particle (reversible) (arm)
   diphosphate + AMP + stearoyl-CoA → pmet_r_2204_REV  (lipid particle)
   Genes: FAA4 [YMR246W] or FAA1 [YOR317W]

32. fatty-acid--CoA ligase (octadecenoate), lipid particle (reversible) (arm)
   diphosphate + AMP + oleoyl-CoA → pmet_r_2205_REV  (lipid particle)
   Genes: FAA4 [YMR246W] or FAA1 [YOR317W]

33. fatty-acid--CoA ligase (decanoate) (No1)
   ATP [peroxisome] + CoA [peroxisome] + decanoate [peroxisome] + 0.00957854 prot_P39518 [cytoplasm] → AMP [peroxisome] + decanoyl-CoA [peroxisome] + diphosphate [peroxisome]
   Genes: FAA2 [YER015W]

34. fatty-acid--CoA ligase (decanoate) (reversible) (No1)
   AMP [peroxisome] + decanoyl-CoA [peroxisome] + diphosphate [peroxisome] + 0.000792707 prot_P39518 [cytoplasm] → ATP [peroxisome] + CoA [peroxisome] + decanoate [peroxisome]
   Genes: FAA2 [YER015W]

35. fatty-acid--CoA ligase (dodecanoate) (No1)
   ATP [peroxisome] + CoA [peroxisome] + laurate [peroxisome] + 0.00957854 prot_P39518 [cytoplasm] → AMP [peroxisome] + diphosphate [peroxisome] + lauroyl-CoA [peroxisome]
   Genes: FAA2 [YER015W]

36. fatty-acid--CoA ligase (dodecanoate) (reversible) (No1)
   AMP [peroxisome] + diphosphate [peroxisome] + lauroyl-CoA [peroxisome] + 0.000792707 prot_P39518 [cytoplasm] → ATP [peroxisome] + CoA [peroxisome] + laurate [peroxisome]
   Genes: FAA2 [YER015W]

37. fatty-acid--CoA ligase (hexadecanoate) (No1)
   ATP [peroxisome] + CoA [peroxisome] + palmitate [peroxisome] + 0.00957854 prot_P39518 [cytoplasm] → AMP [peroxisome] + diphosphate [peroxisome] + palmitoyl-CoA [peroxisome]
   Genes: FAA2 [YER015W]

38. fatty-acid--CoA ligase (hexadecanoate) (reversible) (No1)
   AMP [peroxisome] + diphosphate [peroxisome] + palmitoyl-CoA [peroxisome] + 0.000792707 prot_P39518 [cytoplasm] → ATP [peroxisome] + CoA [peroxisome] + palmitate [peroxisome]
   Genes: FAA2 [YER015W]

39. fatty-acid--CoA ligase (octanoate) (No1)
   ATP [peroxisome] + CoA [peroxisome] + octanoate [peroxisome] + 0.00957854 prot_P39518 [cytoplasm] → AMP [peroxisome] + diphosphate [peroxisome] + octanoyl-CoA [peroxisome]
   Genes: FAA2 [YER015W]

40. fatty-acid--CoA ligase (octanoate) (reversible) (No1)
   AMP [peroxisome] + diphosphate [peroxisome] + octanoyl-CoA [peroxisome] + 0.000792707 prot_P39518 [cytoplasm] → ATP [peroxisome] + CoA [peroxisome] + octanoate [peroxisome]
   Genes: FAA2 [YER015W]

41. fatty-acid--CoA ligase (tetradecanoate) (No1)
   ATP [peroxisome] + CoA [peroxisome] + myristate [peroxisome] + 0.00957854 prot_P39518 [cytoplasm] → AMP [peroxisome] + diphosphate [peroxisome] + myristoyl-CoA [peroxisome]
   Genes: FAA2 [YER015W]

42. fatty-acid--CoA ligase (tetradecanoate) (reversible) (No1)
   AMP [peroxisome] + diphosphate [peroxisome] + myristoyl-CoA [peroxisome] + 0.000792707 prot_P39518 [cytoplasm] → ATP [peroxisome] + CoA [peroxisome] + myristate [peroxisome]
   Genes: FAA2 [YER015W]

43. fatty-acid--CoA ligase (dodecanoate), ER membrane (No1)
   CoA [endoplasmic reticulum membrane] + ATP [endoplasmic reticulum membrane] + laurate [endoplasmic reticulum membrane] + 0.00957854 prot_P30624 [cytoplasm] → lauroyl-CoA [endoplasmic reticulum membrane] + AMP [endoplasmic reticulum membrane] + diphosphate [endoplasmic reticulum membrane]
   Genes: FAA1 [YOR317W]

44. fatty-acid--CoA ligase (dodecanoate), ER membrane (reversible) (No1)
   lauroyl-CoA [endoplasmic reticulum membrane] + AMP [endoplasmic reticulum membrane] + diphosphate [endoplasmic reticulum membrane] + 0.000792707 prot_P30624 [cytoplasm] → CoA [endoplasmic reticulum membrane] + ATP [endoplasmic reticulum membrane] + laurate [endoplasmic reticulum membrane]
   Genes: FAA1 [YOR317W]

45. fatty-acid--CoA ligase (dodecanoate), lipid particle (No1)
   CoA [lipid particle] + ATP [lipid particle] + laurate [lipid particle] + 0.00957854 prot_P30624 [cytoplasm] → diphosphate [lipid particle] + AMP [lipid particle] + lauroyl-CoA [lipid particle]
   Genes: FAA1 [YOR317W]

46. fatty-acid--CoA ligase (dodecanoate), lipid particle (reversible) (No1)
   diphosphate [lipid particle] + AMP [lipid particle] + lauroyl-CoA [lipid particle] + 0.000792707 prot_P30624 [cytoplasm] → CoA [lipid particle] + ATP [lipid particle] + laurate [lipid particle]
   Genes: FAA1 [YOR317W]

47. fatty-acid--CoA ligase (hexadecenoate), peroxisome (No1)
   ATP [peroxisome] + CoA [peroxisome] + palmitoleate [peroxisome] + 0.00957854 prot_P39518 [cytoplasm] → AMP [peroxisome] + diphosphate [peroxisome] + palmitoleoyl-CoA(4-) [peroxisome]
   Genes: FAA2 [YER015W]

48. fatty-acid--CoA ligase (hexadecenoate), peroxisome (reversible) (No1)
   AMP [peroxisome] + diphosphate [peroxisome] + palmitoleoyl-CoA(4-) [peroxisome] + 0.000792707 prot_P39518 [cytoplasm] → ATP [peroxisome] + CoA [peroxisome] + palmitoleate [peroxisome]
   Genes: FAA2 [YER015W]

49. fatty-acid--CoA ligase (octadecanoate), peroxisome (No1)
   ATP [peroxisome] + CoA [peroxisome] + stearate [peroxisome] + 0.00957854 prot_P39518 [cytoplasm] → AMP [peroxisome] + diphosphate [peroxisome] + stearoyl-CoA [peroxisome]
   Genes: FAA2 [YER015W]

50. fatty-acid--CoA ligase (octadecanoate), peroxisome (reversible) (No1)
   AMP [peroxisome] + diphosphate [peroxisome] + stearoyl-CoA [peroxisome] + 0.000792707 prot_P39518 [cytoplasm] → ATP [peroxisome] + CoA [peroxisome] + stearate [peroxisome]
   Genes: FAA2 [YER015W]

51. fatty-acid--CoA ligase (octadecenoate), peroxisome (No1)
   ATP [peroxisome] + CoA [peroxisome] + oleate [peroxisome] + 0.00957854 prot_P39518 [cytoplasm] → AMP [peroxisome] + diphosphate [peroxisome] + oleoyl-CoA [peroxisome]
   Genes: FAA2 [YER015W]

52. fatty-acid--CoA ligase (octadecenoate), peroxisome (reversible) (No1)
   AMP [peroxisome] + diphosphate [peroxisome] + oleoyl-CoA [peroxisome] + 0.000792707 prot_P39518 [cytoplasm] → ATP [peroxisome] + CoA [peroxisome] + oleate [peroxisome]
   Genes: FAA2 [YER015W]

53. fatty-acid--CoA ligase (arachidate), cell envelope (No1)
   ATP [cell envelope] + CoA [cell envelope] + arachidate [cell envelope] + 0.00957854 prot_P39002 [cytoplasm] → AMP [cell envelope] + diphosphate [cell envelope] + icosanoyl-CoA [cell envelope]
   Genes: FAA3 [YIL009W]

54. fatty-acid--CoA ligase (arachidate), cell envelope (reversible) (No1)
   AMP [cell envelope] + diphosphate [cell envelope] + icosanoyl-CoA [cell envelope] + 0.000792707 prot_P39002 [cytoplasm] → ATP [cell envelope] + CoA [cell envelope] + arachidate [cell envelope]
   Genes: FAA3 [YIL009W]

55. fatty-acid--CoA ligase (behenate), cell envelope (No1)
   ATP [cell envelope] + CoA [cell envelope] + behenate [cell envelope] + 0.00957854 prot_P39002 [cytoplasm] → AMP [cell envelope] + diphosphate [cell envelope] + docosanoyl-CoA [cell envelope]
   Genes: FAA3 [YIL009W]

56. fatty-acid--CoA ligase (behenate), cell envelope (reversible) (No1)
   AMP [cell envelope] + diphosphate [cell envelope] + docosanoyl-CoA [cell envelope] + 0.000792707 prot_P39002 [cytoplasm] → ATP [cell envelope] + CoA [cell envelope] + behenate [cell envelope]
   Genes: FAA3 [YIL009W]

57. fatty-acid--CoA ligase (lignoceric acid), cell envelope (No1)
   ATP [cell envelope] + CoA [cell envelope] + lignoceric acid [cell envelope] + 0.00957854 prot_P39002 [cytoplasm] → AMP [cell envelope] + diphosphate [cell envelope] + tetracosanoyl-CoA [cell envelope]
   Genes: FAA3 [YIL009W]

58. fatty-acid--CoA ligase (lignoceric acid), cell envelope (reversible) (No1)
   AMP [cell envelope] + diphosphate [cell envelope] + tetracosanoyl-CoA [cell envelope] + 0.000792707 prot_P39002 [cytoplasm] → ATP [cell envelope] + CoA [cell envelope] + lignoceric acid [cell envelope]
   Genes: FAA3 [YIL009W]

59. fatty-acid--CoA ligase (cerotic acid), cell envelope (No1)
   ATP [cell envelope] + CoA [cell envelope] + cerotic acid [cell envelope] + 0.00957854 prot_P39002 [cytoplasm] → AMP [cell envelope] + diphosphate [cell envelope] + hexacosanoyl-CoA [cell envelope]
   Genes: FAA3 [YIL009W]

60. fatty-acid--CoA ligase (cerotic acid), cell envelope (reversible) (No1)
   AMP [cell envelope] + diphosphate [cell envelope] + hexacosanoyl-CoA [cell envelope] + 0.000792707 prot_P39002 [cytoplasm] → ATP [cell envelope] + CoA [cell envelope] + cerotic acid [cell envelope]
   Genes: FAA3 [YIL009W]

Genes: HFA1, BPL1, ACC1, FAA2, ACP1, MCT1, FAS1, FAS2, CEM1, OAR1, FAA1, FAA4, FAA3

Subsystem: Fatty acid biosynthesis